2_gapfilling_blastp (AuReMe/MeneVal), a genome-scale metabolic model of an organism or community that the file does not name: subsystems with one or two reactions (part 3 of 6)

shinorine biosynthesis
1. Enterobactin synthetase component E
   L-serine + ATP + H+ -> (L-seryl)adenylate + diphosphate  (cytosol)
   Genes: (c0681) or (c0673) or (c0668) or (c0682) or (c2433)

colibactin biosynthesis
1. Enterobactin synthetase component E
   L-serine + ATP + H+ -> (L-seryl)adenylate + diphosphate  (cytosol)
   Genes: (c0681) or (c0673) or (c0668) or (c0682) or (c2433)
2. RXN-16905
   a holo-[L-seryl-carrier protein] + (L-seryl)adenylate -> an L-seryl-[L-seryl-carrier protein] + AMP + H+  (cytosol)
   Genes: c0673

polyphosphate metabolism
1. Exopolyphosphatase
   long chain polyphosphate + H2O -> long chain polyphosphate + phosphate  (cytosol)
   Genes: (c3020) or (c4699) or (c3062) or (c3311)
2. Probable inorganic polyphosphate/ATP-NAD kinase
   ATP + long chain polyphosphate <-> ADP + long chain polyphosphate  (cytosol)
   Genes: (c3137) or (c3019)

flavin biosynthesis IV (mammalian)
1. ATP:riboflavin 5'-phosphotransferase
   riboflavin + ATP -> FMN + ADP + H+  (cytosol)
   Genes: c0029
2. ATP:FMN adenylyltransferase
   FMN + H+ + ATP <-> FAD + diphosphate  (cytosol)
   Genes: c0029

5,6-dimethylbenzimidazole biosynthesis I (aerobic)
1. ATP:riboflavin 5'-phosphotransferase
   riboflavin + ATP -> FMN + ADP + H+  (cytosol)
   Genes: c0029
2. NAD(P)H-flavin reductase
   FMN + 2 H+ + NAD(P)H -> FMNH2 + NAD(P)+  (cytosol)
   Genes: (c1080) or (c1144) or (c4791) or (c3323) or (c4636) or (c1894)

formate to nitrite electron transfer
1. formate dehydrogenase (menaquinone)
   a menaquinone [cytosol] + 2 H+ [cytosol] + formate [extracellular] -> a menaquinol [cytosol] + CO2 [extracellular] + H+ [extracellular]
   Genes: (c4842) or (c1906) or (c5623) or (c5624) or (c4843) or (c1907)
2. Cytochrome c552 precursor
   nitrite + 6 a reduced [NrfB protein] + 8 H+ -> 2 H2O + 6 an oxidized [NrfB protein] + ammonium  (extracellular)
   Genes: (c5068) or (c5066) or (c5067)

formate to trimethylamine N-oxide electron transfer
1. formate dehydrogenase (menaquinone)
   a menaquinone [cytosol] + 2 H+ [cytosol] + formate [extracellular] -> a menaquinol [cytosol] + CO2 [extracellular] + H+ [extracellular]
   Genes: (c4842) or (c1906) or (c5623) or (c5624) or (c4843) or (c1907)
2. Trimethylamine-N-oxide reductase (menaquinone)
   trimethylamine N-oxide [extracellular] + H+ [extracellular] + a menaquinol [cytosol] -> H2O [extracellular] + trimethylamine [extracellular] + a menaquinone [cytosol]
   Genes: (c1132) or (c1133)

nitrate reduction III (dissimilatory)
1. formate dehydrogenase (menaquinone)
   a menaquinone [cytosol] + 2 H+ [cytosol] + formate [extracellular] -> a menaquinol [cytosol] + CO2 [extracellular] + H+ [extracellular]
   Genes: (c4842) or (c1906) or (c5623) or (c5624) or (c4843) or (c1907)
2. Respiratory nitrate reductase 2
   nitrate [cytosol] + 2 H+ [cytosol] + a menaquinol [cytosol] -> a menaquinone [cytosol] + nitrite [cytosol] + H2O [cytosol] + 2 H+ [extracellular]
   Genes: (c1898) or (c1897) or (c1899) or (c2745) or (c1688) or (c1685) or (c1687) or (c1686) or (c1900) or (c2744) or (c2746) or (c2743) or (c2741) or (c2739)

methyl-coenzyme M oxidation to CO2
1. formylmethanofuran dehydrogenase
   H2O + 2 an oxidized ferredoxin [iron-sulfur] cluster + a formylmethanofuran <-> 2 a reduced ferredoxin [iron-sulfur] cluster + a methanofuran + CO2 + H+  (cytosol)
   Genes: c2068

methanogenesis from H2 and CO2
1. formylmethanofuran dehydrogenase
   H2O + 2 an oxidized ferredoxin [iron-sulfur] cluster + a formylmethanofuran <-> 2 a reduced ferredoxin [iron-sulfur] cluster + a methanofuran + CO2 + H+  (cytosol)
   Genes: c2068

methyl phomopsenoate biosynthesis
1. Geranyltranstransferase
   geranyl diphosphate + isopentenyl diphosphate -> (2E,6E)-farnesyl diphosphate + diphosphate  (cytosol)
   Genes: c0532

stellatic acid biosynthesis
1. Dimethylallyl-diphosphate:isopentenyl-diphosphate
   prenyl diphosphate + isopentenyl diphosphate -> geranyl diphosphate + diphosphate  (cytosol)
   Genes: c0532
2. Geranyltranstransferase
   geranyl diphosphate + isopentenyl diphosphate -> (2E,6E)-farnesyl diphosphate + diphosphate  (cytosol)
   Genes: c0532

sucrose degradation I (sucrose phosphotransferase)
1. ATP:D-fructose 6-phosphotransferase
   β-D-fructofuranose + ATP -> H+ + β-D-fructofuranose 6-phosphate + ADP  (cytosol)
   Genes: (c0503) or (c4021 and c4014) or (c4014) or (c4021)
2. protein-Npi-phosphohistidine-sucrose phosphotransferase
   an [HPr protein]-Nπ-phospho-L-histidine [cytosol] + sucrose [extracellular] -> an [HPr]-L-histidine [cytosol] + sucrose 6G-phosphate [cytosol]
   Genes: (c2618) or (c0755) or (c4912) or (c1959) or (c2704) or (c3896) or (c2135) or (c3964) or (c3888) or (c3257) or (c4644) or (c3258) or (c2223) or (c2952) or (c1373) or (c2013) or (c0458) or (c3515) or (c3891) or (c3895) or (c1958) or (c4416) or (c2137) or (c2619) or (c4906) or (c5284) or (c2136) or (c3897) or (c5283)

sucrose degradation VII (sucrose 3-dehydrogenase)
1. ATP:D-fructose 6-phosphotransferase
   β-D-fructofuranose + ATP -> H+ + β-D-fructofuranose 6-phosphate + ADP  (cytosol)
   Genes: (c0503) or (c4021 and c4014) or (c4014) or (c4021)

lactate biosynthesis (archaea)
1. L-fuculose phosphate aldolase
   L-fuculose 1-phosphate -> glycerone phosphate + (S)-lactaldehyde  (cytosol)
   Genes: (c3368) or (c3299)
2. Aldehyde dehydrogenase A
   (S)-lactaldehyde + H2O + NAD+ -> (S)-lactate + NADH + 2 H+  (cytosol)
   Genes: (c1842) or (c4408)

4-aminobutanoate degradation II
1. 4-aminobutyrate aminotransferase
   4-aminobutanoate + 2-oxoglutarate <-> succinate semialdehyde + L-glutamate  (cytosol)
   Genes: c3210
2. Succinate-semialdehyde dehydrogenase (NADP+)
   NADP+ + succinate semialdehyde + H2O -> 2 H+ + succinate + NADPH  (cytosol)
   Genes: c3209

4-aminobutanoate degradation III
1. 4-aminobutyrate aminotransferase
   4-aminobutanoate + 2-oxoglutarate <-> succinate semialdehyde + L-glutamate  (cytosol)
   Genes: c3210
2. Succinate-semialdehyde dehydrogenase (NADP+)
   succinate semialdehyde + NAD(P)+ + H2O -> NAD(P)H + succinate + 2 H+  (cytosol)
   Genes: (c3209) or (c0432)

4-aminobutanoate degradation I
1. 4-aminobutyrate aminotransferase
   4-aminobutanoate + 2-oxoglutarate <-> succinate semialdehyde + L-glutamate  (cytosol)
   Genes: c3210

nicotine degradation I (pyridine pathway)
1. 4-aminobutyrate aminotransferase
   4-aminobutanoate + 2-oxoglutarate <-> succinate semialdehyde + L-glutamate  (cytosol)
   Genes: c3210
2. Succinate-semialdehyde dehydrogenase (NADP+)
   NADP+ + succinate semialdehyde + H2O -> 2 H+ + succinate + NADPH  (cytosol)
   Genes: c3209

D-galactarate degradation II
1. D-galactarate dehydratase
   galactarate -> 5-dehydro-4-deoxy-D-glucarate + H2O  (cytosol)
   Genes: (c3849) or (c3883)

pectin degradation II
1. Uronate isomerase
   aldehydo-D-galacturonate <-> D-tagaturonate  (cytosol)
   Genes: c3850
2. RXN-2102
   H2O + a methyl-esterified homogalacturonan -> a homogalacturonan + methanol + H+  (cytosol)
   Genes: c0849

tetrahydrofolate salvage from 5,10-methenyltetrahydrofolate
1. 5,10-Methenyltetrahydrofolate 5-hydrolase(decyclizing)
   a 5,10-methenyltetrahydrofolate + H2O <-> an N10-formyltetrahydrofolate + H+  (cytosol)
   Genes: c0645
2. Phosphoribosylglycinamide formyltransferase
   N1-(5-phospho-β-D-ribosyl)glycinamide + an N10-formyltetrahydrofolate <-> a tetrahydrofolate + N2-formyl-N1-(5-phospho-β-D-ribosyl)glycinamide + H+  (cytosol)
   Genes: (c3018) or (c4963)

PWY-8225
1. GDP-mannose 4,6-dehydratase
   GDP-α-D-mannose -> GDP-4-dehydro-α-D-rhamnose + H2O  (cytosol)
   Genes: c2579

GDP-D-perosamine biosynthesis
1. GDP-mannose 4,6-dehydratase
   GDP-α-D-mannose -> GDP-4-dehydro-α-D-rhamnose + H2O  (cytosol)
   Genes: c2579

GDP-6-deoxy-D-talose biosynthesis
1. GDP-mannose 4,6-dehydratase
   GDP-α-D-mannose -> GDP-4-dehydro-α-D-rhamnose + H2O  (cytosol)
   Genes: c2579

GDP-N-formyl-alpha-D-perosamine biosynthesis
1. GDP-mannose 4,6-dehydratase
   GDP-α-D-mannose -> GDP-4-dehydro-α-D-rhamnose + H2O  (cytosol)
   Genes: c2579

GDP-mycosamine biosynthesis
1. GDP-mannose 4,6-dehydratase
   GDP-α-D-mannose -> GDP-4-dehydro-α-D-rhamnose + H2O  (cytosol)
   Genes: c2579

GDP-D-rhamnose biosynthesis
1. GDP-mannose 4,6-dehydratase
   GDP-α-D-mannose -> GDP-4-dehydro-α-D-rhamnose + H2O  (cytosol)
   Genes: c2579

2-O-alpha-mannosyl-D-glycerate degradation
1. Glycerate kinase 2
   D-glycerate + ATP -> H+ + 2-phospho-D-glycerate + ADP  (cytosol)
   Genes: (c3879) or (c0628)

Escherichia coli serotype O:183/Shigella boydii serotype O:10 O antigen biosynthesis
1. Undecaprenyl-phosphate alpha-N-acetylglucosaminyltransferase
   UDP-N-acetyl-α-D-glucosamine + di-trans,octa-cis-undecaprenyl phosphate -> α-D-GlcNAc-PP-Und + UMP  (cytosol)
   Genes: c4704

Escherichia coli serotype O:128 O antigen biosynthesis
1. Undecaprenyl-phosphate alpha-N-acetylglucosaminyltransferase
   UDP-N-acetyl-α-D-glucosamine + di-trans,octa-cis-undecaprenyl phosphate -> α-D-GlcNAc-PP-Und + UMP  (cytosol)
   Genes: c4704

Escherichia coli serotype O:50 O antigen biosynthesis
1. Undecaprenyl-phosphate alpha-N-acetylglucosaminyltransferase
   UDP-N-acetyl-α-D-glucosamine + di-trans,octa-cis-undecaprenyl phosphate -> α-D-GlcNAc-PP-Und + UMP  (cytosol)
   Genes: c4704

Escherichia coli serotype O:177 O antigen biosynthesis
1. Undecaprenyl-phosphate alpha-N-acetylglucosaminyltransferase
   UDP-N-acetyl-α-D-glucosamine + di-trans,octa-cis-undecaprenyl phosphate -> α-D-GlcNAc-PP-Und + UMP  (cytosol)
   Genes: c4704

Escherichia coli serotype O:9 O antigen biosynthesis
1. Undecaprenyl-phosphate alpha-N-acetylglucosaminyltransferase
   UDP-N-acetyl-α-D-glucosamine + di-trans,octa-cis-undecaprenyl phosphate -> α-D-GlcNAc-PP-Und + UMP  (cytosol)
   Genes: c4704

Salmonella enterica serotype O:6,7 O antigen biosynthesis
1. Undecaprenyl-phosphate alpha-N-acetylglucosaminyltransferase
   UDP-N-acetyl-α-D-glucosamine + di-trans,octa-cis-undecaprenyl phosphate -> α-D-GlcNAc-PP-Und + UMP  (cytosol)
   Genes: c4704

Escherichia coli serotype O:149/Shigella boydii serotype O1 O antigen biosynthesis
1. Undecaprenyl-phosphate alpha-N-acetylglucosaminyltransferase
   UDP-N-acetyl-α-D-glucosamine + di-trans,octa-cis-undecaprenyl phosphate -> α-D-GlcNAc-PP-Und + UMP  (cytosol)
   Genes: c4704

Escherichia coli serotype O:7 O antigen biosynthesis
1. Undecaprenyl-phosphate alpha-N-acetylglucosaminyltransferase
   UDP-N-acetyl-α-D-glucosamine + di-trans,octa-cis-undecaprenyl phosphate -> α-D-GlcNAc-PP-Und + UMP  (cytosol)
   Genes: c4704

Escherichia coli serotype O:86 O antigen biosynthesis
1. Undecaprenyl-phosphate alpha-N-acetylglucosaminyltransferase
   UDP-N-acetyl-α-D-glucosamine + di-trans,octa-cis-undecaprenyl phosphate -> α-D-GlcNAc-PP-Und + UMP  (cytosol)
   Genes: c4704

Escherichia coli serotype O:85/Salmonella enterica serotype O:17 O antigen biosynthesis
1. Undecaprenyl-phosphate alpha-N-acetylglucosaminyltransferase
   UDP-N-acetyl-α-D-glucosamine + di-trans,octa-cis-undecaprenyl phosphate -> α-D-GlcNAc-PP-Und + UMP  (cytosol)
   Genes: c4704
2. UDP-N-acetylglucosamine 2-epimerase
   UDP-N-acetyl-α-D-glucosamine <-> UDP-N-acetyl-α-D-mannosamine  (cytosol)
   Genes: c4706

Escherichia coli serotype O:104 O antigen biosynthesis
1. Undecaprenyl-phosphate alpha-N-acetylglucosaminyltransferase
   UDP-N-acetyl-α-D-glucosamine + di-trans,octa-cis-undecaprenyl phosphate -> α-D-GlcNAc-PP-Und + UMP  (cytosol)
   Genes: c4704

Escherichia coli serotype O:107 O antigen biosynthesis
1. Undecaprenyl-phosphate alpha-N-acetylglucosaminyltransferase
   UDP-N-acetyl-α-D-glucosamine + di-trans,octa-cis-undecaprenyl phosphate -> α-D-GlcNAc-PP-Und + UMP  (cytosol)
   Genes: c4704

Escherichia coli serotype O:51/Salmonella enterica serotype O:57 O antigen biosynthesis
1. Undecaprenyl-phosphate alpha-N-acetylglucosaminyltransferase
   UDP-N-acetyl-α-D-glucosamine + di-trans,octa-cis-undecaprenyl phosphate -> α-D-GlcNAc-PP-Und + UMP  (cytosol)
   Genes: c4704

Salmonella enterica serotype O:39 O antigen biosynthesis
1. Undecaprenyl-phosphate alpha-N-acetylglucosaminyltransferase
   UDP-N-acetyl-α-D-glucosamine + di-trans,octa-cis-undecaprenyl phosphate -> α-D-GlcNAc-PP-Und + UMP  (cytosol)
   Genes: c4704

Escherichia coli serotype O:127 O antigen biosynthesis
1. Undecaprenyl-phosphate alpha-N-acetylglucosaminyltransferase
   UDP-N-acetyl-α-D-glucosamine + di-trans,octa-cis-undecaprenyl phosphate -> α-D-GlcNAc-PP-Und + UMP  (cytosol)
   Genes: c4704

Escherichia coli serotype O:2 O antigen biosynthesis
1. Undecaprenyl-phosphate alpha-N-acetylglucosaminyltransferase
   UDP-N-acetyl-α-D-glucosamine + di-trans,octa-cis-undecaprenyl phosphate -> α-D-GlcNAc-PP-Und + UMP  (cytosol)
   Genes: c4704

Escherichia coli serotype O:52 O antigen biosynthesis
1. Undecaprenyl-phosphate alpha-N-acetylglucosaminyltransferase
   UDP-N-acetyl-α-D-glucosamine + di-trans,octa-cis-undecaprenyl phosphate -> α-D-GlcNAc-PP-Und + UMP  (cytosol)
   Genes: c4704

Escherichia coli serotype O:111/Salmonella enterica serotype O:35 O antigen biosynthesis
1. Undecaprenyl-phosphate alpha-N-acetylglucosaminyltransferase
   UDP-N-acetyl-α-D-glucosamine + di-trans,octa-cis-undecaprenyl phosphate -> α-D-GlcNAc-PP-Und + UMP  (cytosol)
   Genes: c4704

Escherichia coli serotype O:9a O antigen biosynthesis
1. Undecaprenyl-phosphate alpha-N-acetylglucosaminyltransferase
   UDP-N-acetyl-α-D-glucosamine + di-trans,octa-cis-undecaprenyl phosphate -> α-D-GlcNAc-PP-Und + UMP  (cytosol)
   Genes: c4704

Escherichia coli serotype O:56 O antigen biosynthesis
1. Undecaprenyl-phosphate alpha-N-acetylglucosaminyltransferase
   UDP-N-acetyl-α-D-glucosamine + di-trans,octa-cis-undecaprenyl phosphate -> α-D-GlcNAc-PP-Und + UMP  (cytosol)
   Genes: c4704

Escherichia coli serotype O:15 O antigen biosynthesis
1. Undecaprenyl-phosphate alpha-N-acetylglucosaminyltransferase
   UDP-N-acetyl-α-D-glucosamine + di-trans,octa-cis-undecaprenyl phosphate -> α-D-GlcNAc-PP-Und + UMP  (cytosol)
   Genes: c4704

Escherichia coli serotype O:21/Salmonella enterica serotype O:38 O antigen biosynthesis
1. Undecaprenyl-phosphate alpha-N-acetylglucosaminyltransferase
   UDP-N-acetyl-α-D-glucosamine + di-trans,octa-cis-undecaprenyl phosphate -> α-D-GlcNAc-PP-Und + UMP  (cytosol)
   Genes: c4704

Salmonella enterica serotype O:13 O antigen biosynthesis
1. Undecaprenyl-phosphate alpha-N-acetylglucosaminyltransferase
   UDP-N-acetyl-α-D-glucosamine + di-trans,octa-cis-undecaprenyl phosphate -> α-D-GlcNAc-PP-Und + UMP  (cytosol)
   Genes: c4704

Shigella boydii serotype 6 O antigen biosynthesis
1. Undecaprenyl-phosphate alpha-N-acetylglucosaminyltransferase
   UDP-N-acetyl-α-D-glucosamine + di-trans,octa-cis-undecaprenyl phosphate -> α-D-GlcNAc-PP-Und + UMP  (cytosol)
   Genes: c4704

Escherichia coli serotype O:49 O antigen biosynthesis
1. Undecaprenyl-phosphate alpha-N-acetylglucosaminyltransferase
   UDP-N-acetyl-α-D-glucosamine + di-trans,octa-cis-undecaprenyl phosphate -> α-D-GlcNAc-PP-Und + UMP  (cytosol)
   Genes: c4704

Escherichia coli serotype O:152 O antigen biosynthesis
1. Undecaprenyl-phosphate alpha-N-acetylglucosaminyltransferase
   UDP-N-acetyl-α-D-glucosamine + di-trans,octa-cis-undecaprenyl phosphate -> α-D-GlcNAc-PP-Und + UMP  (cytosol)
   Genes: c4704

Escherichia coli serotype O:71/Salmonella enterica serotype O:28ac O antigen biosynthesis
1. Undecaprenyl-phosphate alpha-N-acetylglucosaminyltransferase
   UDP-N-acetyl-α-D-glucosamine + di-trans,octa-cis-undecaprenyl phosphate -> α-D-GlcNAc-PP-Und + UMP  (cytosol)
   Genes: c4704

Escherichia coli serotype O:55/Salmonella enterica serotype O:50 O antigen biosynthesis
1. Undecaprenyl-phosphate alpha-N-acetylglucosaminyltransferase
   UDP-N-acetyl-α-D-glucosamine + di-trans,octa-cis-undecaprenyl phosphate -> α-D-GlcNAc-PP-Und + UMP  (cytosol)
   Genes: c4704

Salmonella enterica serotype O:18 O antigen biosynthesis
1. Undecaprenyl-phosphate alpha-N-acetylglucosaminyltransferase
   UDP-N-acetyl-α-D-glucosamine + di-trans,octa-cis-undecaprenyl phosphate -> α-D-GlcNAc-PP-Und + UMP  (cytosol)
   Genes: c4704

Salmonella enterica serotype O:54 O antigen biosynthesis
1. Undecaprenyl-phosphate alpha-N-acetylglucosaminyltransferase
   UDP-N-acetyl-α-D-glucosamine + di-trans,octa-cis-undecaprenyl phosphate -> α-D-GlcNAc-PP-Und + UMP  (cytosol)
   Genes: c4704
2. UDP-N-acetylglucosamine 2-epimerase
   UDP-N-acetyl-α-D-glucosamine <-> UDP-N-acetyl-α-D-mannosamine  (cytosol)
   Genes: c4706

Escherichia coli serotype O:157/Salmonella enterica serotype O:30 O antigen biosynthesis
1. Undecaprenyl-phosphate alpha-N-acetylglucosaminyltransferase
   UDP-N-acetyl-α-D-glucosamine + di-trans,octa-cis-undecaprenyl phosphate -> α-D-GlcNAc-PP-Und + UMP  (cytosol)
   Genes: c4704

Escherichia coli serotype O:8 O antigen biosynthesis
1. Undecaprenyl-phosphate alpha-N-acetylglucosaminyltransferase
   UDP-N-acetyl-α-D-glucosamine + di-trans,octa-cis-undecaprenyl phosphate -> α-D-GlcNAc-PP-Und + UMP  (cytosol)
   Genes: c4704

Escherichia coli serotype O:117 O antigen biosynthesis
1. Undecaprenyl-phosphate alpha-N-acetylglucosaminyltransferase
   UDP-N-acetyl-α-D-glucosamine + di-trans,octa-cis-undecaprenyl phosphate -> α-D-GlcNAc-PP-Und + UMP  (cytosol)
   Genes: c4704

Escherichia coli serotype O:169 O antigen biosynthesis
1. Undecaprenyl-phosphate alpha-N-acetylglucosaminyltransferase
   UDP-N-acetyl-α-D-glucosamine + di-trans,octa-cis-undecaprenyl phosphate -> α-D-GlcNAc-PP-Und + UMP  (cytosol)
   Genes: c4704

Escherichia coli serotype O:77/Salmonella enterica serotype O:6,14 O antigen biosynthesis
1. Undecaprenyl-phosphate alpha-N-acetylglucosaminyltransferase
   UDP-N-acetyl-α-D-glucosamine + di-trans,octa-cis-undecaprenyl phosphate -> α-D-GlcNAc-PP-Und + UMP  (cytosol)
   Genes: c4704

Escherichia coli serotype O:1B/Salmonella enterica serotype O:42 O antigen biosynthesis
1. Undecaprenyl-phosphate alpha-N-acetylglucosaminyltransferase
   UDP-N-acetyl-α-D-glucosamine + di-trans,octa-cis-undecaprenyl phosphate -> α-D-GlcNAc-PP-Und + UMP  (cytosol)
   Genes: c4704
2. UDP-N-acetylglucosamine 2-epimerase
   UDP-N-acetyl-α-D-glucosamine <-> UDP-N-acetyl-α-D-mannosamine  (cytosol)
   Genes: c4706

UDP-alpha-D-glucose biosynthesis I
1. UTP--glucose-1-phosphate uridylyltransferase
   α-D-glucopyranose 1-phosphate + H+ + UTP <-> UDP-α-D-glucose + diphosphate  (cytosol)
   Genes: (c2567) or (c1700)
2. Phosphoglucomutase
   α-D-glucopyranose 1-phosphate <-> D-glucopyranose 6-phosphate  (cytosol)
   Genes: (c0775) or (c3932)

D-glucarate degradation II
1. Glucarate dehydratase
   D-glucarate -> H2O + 5-dehydro-4-deoxy-D-glucarate  (cytosol)
   Genes: (c3352) or (c3350)

trehalose degradation I (low osmolarity)
1. Trehalose-6-phosphate hydrolase
   α,α-trehalose 6-phosphate + H2O -> D-glucopyranose 6-phosphate + D-glucopyranose  (cytosol)
   Genes: c5338
2. Glucokinase
   D-glucopyranose + ATP -> D-glucopyranose 6-phosphate + ADP + H+  (cytosol)
   Genes: (c1394) or (c1657) or (c2927) or (c3976) or (c1658) or (c0751) or (c1985)

trehalose degradation II (cytosolic)
1. Glucokinase
   D-glucopyranose + ATP -> D-glucopyranose 6-phosphate + ADP + H+  (cytosol)
   Genes: (c1394) or (c1657) or (c2927) or (c3976) or (c1658) or (c0751) or (c1985)
2. Probable cytoplasmic trehalase
   α,α-trehalose + H2O -> β-D-glucopyranose + α-D-glucopyranose  (cytosol)
   Genes: (c4330) or (c1654)

trehalose degradation V
1. Glucokinase
   D-glucopyranose + ATP -> D-glucopyranose 6-phosphate + ADP + H+  (cytosol)
   Genes: (c1394) or (c1657) or (c2927) or (c3976) or (c1658) or (c0751) or (c1985)
2. Phosphoglucomutase
   α-D-glucopyranose 1-phosphate <-> D-glucopyranose 6-phosphate  (cytosol)
   Genes: (c0775) or (c3932)

GDP-glucose biosynthesis
1. Glucokinase
   D-glucopyranose + ATP -> D-glucopyranose 6-phosphate + ADP + H+  (cytosol)
   Genes: (c1394) or (c1657) or (c2927) or (c3976) or (c1658) or (c0751) or (c1985)
2. Phosphoglucomutase
   α-D-glucopyranose 1-phosphate <-> D-glucopyranose 6-phosphate  (cytosol)
   Genes: (c0775) or (c3932)

D-gluconate degradation
1. Thermosensitive gluconokinase
   ATP + D-gluconate -> H+ + D-gluconate 6-phosphate + ADP  (cytosol)
   Genes: (c4225) or (c5369) or (c4280)

sorbitol biosynthesis II
1. D-Glucono-1,5-lactone lactonohydrolase
   D-glucono-1,5-lactone + H2O -> H+ + D-gluconate  (cytosol)
2. Thermosensitive gluconokinase
   ATP + D-gluconate -> H+ + D-gluconate 6-phosphate + ADP  (cytosol)
   Genes: (c4225) or (c5369) or (c4280)

N-acetylglucosamine degradation I
1. Glucosamine-6-phosphate isomerase
   α-D-glucosamine 6-phosphate + H2O <-> β-D-fructofuranose 6-phosphate + ammonium  (cytosol)
   Genes: (c0753) or (c4640)
2. N-acetylglucosamine-6-phosphate deacetylase
   N-acetyl-D-glucosamine 6-phosphate + H2O -> D-glucosamine 6-phosphate + acetate  (cytosol)
   Genes: (c0752) or (c3892)

L-glutamate degradation X
1. Putative glutamate dehydrogenase
   NAD(P)+ + H2O + L-glutamate <-> NAD(P)H + 2-oxoglutarate + ammonium + H+  (cytosol)
   Genes: (c0018) or (c2162)

L-glutamate biosynthesis II
1. Putative glutamate dehydrogenase
   NAD(P)+ + H2O + L-glutamate <-> NAD(P)H + 2-oxoglutarate + ammonium + H+  (cytosol)
   Genes: (c0018) or (c2162)

L-glutamate degradation I
1. Putative glutamate dehydrogenase
   L-glutamate + NAD+ + H2O <-> 2-oxoglutarate + ammonium + NADH + H+  (cytosol)
   Genes: c0018

ethene biosynthesis IV (engineered)
1. Putative glutamate dehydrogenase
   L-glutamate + NAD+ + H2O <-> 2-oxoglutarate + ammonium + NADH + H+  (cytosol)
   Genes: c0018

L-glutamine degradation II
1. Glutamate synthase [NADPH]
   H+ + L-glutamine + 2-oxoglutarate + NADPH -> 2 L-glutamate + NADP+  (cytosol)
   Genes: (c3974) or (c3973) or (c3464) or (c2995) or (c2679)

glutaminyl-tRNAgln biosynthesis via transamidation
1. CTP synthase
   L-glutamine + H2O -> L-glutamate + ammonium  (cytosol)
   Genes: (c3973) or (c2552) or (c2550) or (c3345) or (c3974) or (c3026) or (c1947) or (c0605) or (c0040) or (c0749) or (c0041) or (c2995) or (c3464) or (c2679)

L-glutamine degradation I
1. CTP synthase
   L-glutamine + H2O -> L-glutamate + ammonium  (cytosol)
   Genes: (c3973) or (c2552) or (c2550) or (c3345) or (c3974) or (c3026) or (c1947) or (c0605) or (c0040) or (c0749) or (c0041) or (c2995) or (c3464) or (c2679)

L-glutamate biosynthesis I
1. CTP synthase
   L-glutamine + H2O -> L-glutamate + ammonium  (cytosol)
   Genes: (c3973) or (c2552) or (c2550) or (c3345) or (c3974) or (c3026) or (c1947) or (c0605) or (c0040) or (c0749) or (c0041) or (c2995) or (c3464) or (c2679)
2. NADP-specific glutamate dehydrogenase
   NADP+ + L-glutamate + H2O <-> H+ + ammonium + 2-oxoglutarate + NADPH  (cytosol)
   Genes: (c3973) or (c2162) or (c3974) or (c0018) or (c3464) or (c2995) or (c2679)

L-asparagine biosynthesis III (tRNA-dependent)
1. CTP synthase
   L-glutamine + H2O -> L-glutamate + ammonium  (cytosol)
   Genes: (c3973) or (c2552) or (c2550) or (c3345) or (c3974) or (c3026) or (c1947) or (c0605) or (c0040) or (c0749) or (c0041) or (c2995) or (c3464) or (c2679)

ammonia assimilation cycle II
1. Glutamine synthetase
   ammonium + L-glutamate + ATP -> ADP + phosphate + H+ + L-glutamine  (cytosol)
   Genes: c4819

L-glutamine biosynthesis I
1. Glutamine synthetase
   ammonium + L-glutamate + ATP -> ADP + phosphate + H+ + L-glutamine  (cytosol)
   Genes: c4819

ammonia assimilation cycle I
1. Glutamine synthetase
   ammonium + L-glutamate + ATP -> ADP + phosphate + H+ + L-glutamine  (cytosol)
   Genes: c4819

glutathione-peroxide redox reactions
1. Glutathione:hydrogen-peroxide oxidoreductase
   2 glutathione + hydrogen peroxide -> glutathione disulfide + 2 H2O  (cytosol)
   Genes: c2106
2. Glutathione reductase
   glutathione disulfide + NADPH + H+ -> 2 glutathione + NADP+  (cytosol)
   Genes: c4299

glutathione biosynthesis
1. Glutamate--cysteine ligase
   L-glutamate + ATP + L-cysteine -> γ-L-glutamyl-L-cysteine + ADP + phosphate + H+  (cytosol)
   Genes: (c3245) or (c0667)
2. Glutathione synthetase
   ATP + glycine + γ-L-glutamyl-L-cysteine -> glutathione + ADP + phosphate + H+  (cytosol)
   Genes: c3533

homoglutathione biosynthesis
1. Glutamate--cysteine ligase
   L-glutamate + ATP + L-cysteine -> γ-L-glutamyl-L-cysteine + ADP + phosphate + H+  (cytosol)
   Genes: (c3245) or (c0667)

ergothioneine biosynthesis I (bacteria)
1. Glutamate--cysteine ligase
   L-glutamate + ATP + L-cysteine -> γ-L-glutamyl-L-cysteine + ADP + phosphate + H+  (cytosol)
   Genes: (c3245) or (c0667)

L-glutamate degradation IX (via 4-aminobutanoate)
1. Glutamate decarboxylase beta
   H+ + L-glutamate -> CO2 + 4-aminobutanoate  (cytosol)
   Genes: (c1922 and c4328) or (c1922) or (c4328)

L-glutamate biosynthesis III
1. NADP-specific glutamate dehydrogenase
   NADP+ + L-glutamate + H2O <-> H+ + ammonium + 2-oxoglutarate + NADPH  (cytosol)
   Genes: (c3973) or (c2162) or (c3974) or (c0018) or (c3464) or (c2995) or (c2679)

glycerol degradation II
1. Glycerol dehydrogenase
   glycerol + NAD+ <-> H+ + dihydroxyacetone + NADH  (cytosol)
   Genes: c4904
2. ATP:glycerone phosphotransferase
   dihydroxyacetone + ATP -> H+ + glycerone phosphate + ADP  (cytosol)
   Genes: c1658

glycerol degradation I
1. Glycerol kinase
   glycerol + ATP <-> H+ + sn-glycerol 3-phosphate + ADP  (cytosol)
   Genes: c4878
2. Aerobic glycerol-3-phosphate dehydrogenase
   an electron-transfer quinone + sn-glycerol 3-phosphate -> an electron-transfer quinol + glycerone phosphate  (cytosol)
   Genes: (c2784) or (c2782) or (c2783) or (c4203)

ethylene glycol degradation
1. Lactaldehyde reductase
   ethylene glycol + NAD+ <-> glycolaldehyde + NADH + H+  (cytosol)
   Genes: c3367
2. glycolaldehyde:NAD+ oxidoreductase
   glycolaldehyde + H2O + NAD+ -> glycolate + NADH + 2 H+  (cytosol)
   Genes: c1842

glycolate and glyoxylate degradation II
1. Glycolate oxidase subunit glcD
   an oxidized unknown electron carrier + glycolate -> a reduced unknown two electron carrier + glyoxylate  (cytosol)
   Genes: c3709
2. Malate synthase G
   glyoxylate + acetyl-CoA + H2O -> H+ + (S)-malate + CoA  (cytosol)
   Genes: (c3705) or (c4971)

glycolate and glyoxylate degradation III
1. Glycolate oxidase subunit glcD
   an oxidized unknown electron carrier + glycolate -> a reduced unknown two electron carrier + glyoxylate  (cytosol)
   Genes: c3709

glycerophosphodiester degradation
1. Glycerophosphoryl diester phosphodiesterase, periplasmic precursor
   a glycerophosphodiester + H2O -> an alcohol + sn-glycerol 3-phosphate + H+  (cytosol)
   Genes: (c2780) or (c4238)
2. Aerobic glycerol-3-phosphate dehydrogenase
   an electron-transfer quinone + sn-glycerol 3-phosphate -> an electron-transfer quinol + glycerone phosphate  (cytosol)
   Genes: (c2784) or (c2782) or (c2783) or (c4203)

glycine betaine degradation II (mammalian)
1. Serine hydroxymethyltransferase
   L-serine + a tetrahydrofolate <-> a 5,10-methylenetetrahydrofolate + glycine + H2O  (cytosol)
   Genes: c3073

glycine biosynthesis I
1. Serine hydroxymethyltransferase
   L-serine + a tetrahydrofolate <-> a 5,10-methylenetetrahydrofolate + glycine + H2O  (cytosol)
   Genes: c3073

methylglyoxal degradation I
1. Lactoylglutathione lyase
   (R)-S-lactoylglutathione <-> glutathione + methylglyoxal  (cytosol)
   Genes: (c2044) or (c0225)
2. Probable hydroxyacylglutathione hydrolase
   (R)-S-lactoylglutathione + H2O -> H+ + glutathione + (R)-lactate  (cytosol)
   Genes: (c0249) or (c1069)

(3S)-linalool biosynthesis
1. Dimethylallyl-diphosphate:isopentenyl-diphosphate
   prenyl diphosphate + isopentenyl diphosphate -> geranyl diphosphate + diphosphate  (cytosol)
   Genes: c0532

viridicatumtoxin biosynthesis
1. Dimethylallyl-diphosphate:isopentenyl-diphosphate
   prenyl diphosphate + isopentenyl diphosphate -> geranyl diphosphate + diphosphate  (cytosol)
   Genes: c0532

geranyl diphosphate biosynthesis
1. Dimethylallyl-diphosphate:isopentenyl-diphosphate
   prenyl diphosphate + isopentenyl diphosphate -> geranyl diphosphate + diphosphate  (cytosol)
   Genes: c0532

mono-trans, poly-cis decaprenyl phosphate biosynthesis
1. Isopentenyl-diphosphate delta-isomerase
   isopentenyl diphosphate <-> prenyl diphosphate  (cytosol)
   Genes: c3467
2. Dimethylallyl-diphosphate:isopentenyl-diphosphate
   prenyl diphosphate + isopentenyl diphosphate -> geranyl diphosphate + diphosphate  (cytosol)
   Genes: c0532

ipsdienol biosynthesis
1. Dimethylallyl-diphosphate:isopentenyl-diphosphate
   prenyl diphosphate + isopentenyl diphosphate -> geranyl diphosphate + diphosphate  (cytosol)
   Genes: c0532

linalool biosynthesis I
1. Dimethylallyl-diphosphate:isopentenyl-diphosphate
   prenyl diphosphate + isopentenyl diphosphate -> geranyl diphosphate + diphosphate  (cytosol)
   Genes: c0532

(3R)-linalool biosynthesis
1. Dimethylallyl-diphosphate:isopentenyl-diphosphate
   prenyl diphosphate + isopentenyl diphosphate -> geranyl diphosphate + diphosphate  (cytosol)
   Genes: c0532

glutathionylspermidine biosynthesis
1. Glutathionylspermidine synthase
   spermidine + glutathione + ATP -> H+ + glutathionylspermidine + ADP + phosphate  (cytosol)
   Genes: (c3725) or (c5274)

6-hydroxymethyl-dihydropterin diphosphate biosynthesis IV (Plasmodium)
1. GTP cyclohydrolase I
   H2O + GTP -> H+ + formate + 7,8-dihydroneopterin 3'-triphosphate  (cytosol)
   Genes: (c2688) or (c3360)
2. 2-amino-4-hydroxy-6- hydroxymethyldihydropteridine pyrophosphokinase
   6-(hydroxymethyl)-7,8-dihydropterin + ATP -> H+ + (7,8-dihydropterin-6-yl)methyl diphosphate + AMP  (cytosol)
   Genes: c0175

preQ0 biosynthesis
1. GTP cyclohydrolase I
   H2O + GTP -> H+ + formate + 7,8-dihydroneopterin 3'-triphosphate  (cytosol)
   Genes: (c2688) or (c3360)

L-arginine degradation X (arginine monooxygenase pathway)
1. Putative amidase
   4-guanidinobutyramide + H2O -> ammonium + 4-guanidinobutanoate  (cytosol)
   Genes: (c5274) or (c3784) or (c0369) or (c3411) or (c0716) or (c3725) or (c1067) or (c2457)

guanine and guanosine salvage III
1. Inosine-guanosine kinase
   guanosine + ATP -> H+ + GMP + ADP  (cytosol)
   Genes: c0597

guanine and guanosine salvage II
1. guanosine hydrolase
   guanosine + H2O -> guanine + D-ribofuranose  (cytosol)
   Genes: c2696
2. Hypoxanthine phosphoribosyltransferase
   guanine + 5-phospho-α-D-ribose 1-diphosphate -> GMP + diphosphate  (cytosol)
   Genes: (c0384) or (c0154)

guanine and guanosine salvage
1. Purine nucleoside phosphorylase
   guanosine + phosphate <-> guanine + α-D-ribose-1-phosphate  (cytosol)
   Genes: c5468
2. Hypoxanthine phosphoribosyltransferase
   guanine + 5-phospho-α-D-ribose 1-diphosphate -> GMP + diphosphate  (cytosol)
   Genes: (c0384) or (c0154)

tetrahydromethanopterin biosynthesis
1. Dihydroneopterin aldolase
   D-erythro-7,8-dihydroneopterin -> 6-(hydroxymethyl)-7,8-dihydropterin + glycolaldehyde  (cytosol)
   Genes: (c3808) or (c2846)
2. 2-amino-4-hydroxy-6- hydroxymethyldihydropteridine pyrophosphokinase
   6-[1-hydroxyethyl]-7-methyl-7,8-dihydropterin + ATP -> [1-(2-amino-7-methyl-4-oxo-7,8-dihydro-3H-pteridin-6-yl)]ethyl diphosphate + AMP + H+  (cytosol)
   Genes: c0175

6-hydroxymethyl-dihydropterin diphosphate biosynthesis II (Methanocaldococcus)
1. Dihydroneopterin aldolase
   D-erythro-7,8-dihydroneopterin -> 6-(hydroxymethyl)-7,8-dihydropterin + glycolaldehyde  (cytosol)
   Genes: (c3808) or (c2846)
2. 2-amino-4-hydroxy-6- hydroxymethyldihydropteridine pyrophosphokinase
   6-(hydroxymethyl)-7,8-dihydropterin + ATP -> H+ + (7,8-dihydropterin-6-yl)methyl diphosphate + AMP  (cytosol)
   Genes: c0175

6-hydroxymethyl-dihydropterin diphosphate biosynthesis V (Pyrococcus)
1. 2-amino-4-hydroxy-6- hydroxymethyldihydropteridine pyrophosphokinase
   6-(hydroxymethyl)-7,8-dihydropterin + ATP -> H+ + (7,8-dihydropterin-6-yl)methyl diphosphate + AMP  (cytosol)
   Genes: c0175

heme a biosynthesis
1. heme o biosynthesis
   protoheme + (2E,6E)-farnesyl diphosphate + H2O -> ferroheme o + diphosphate  (cytosol)
   Genes: c0539

acyl carrier protein activation
1. 4'-phosphopantetheinyl transferase acpT
   all apo-acyl carrier proteins + CoA -> adenosine 3',5'-bisphosphate + all holo-acyl carrier proteins + H+  (cytosol)
   Genes: (c4268) or (c3087) or (c0668)

coenzyme B biosynthesis
1. 2-Hydroxybutane-1,2,4-tricarboxylate 2-oxoglutarate-lyase
   2-oxoglutarate + H2O + acetyl-CoA <-> H+ + (2R)-homocitrate + CoA  (cytosol)
   Genes: c0091
2. (1R,2S)-1-hydroxybutane-1,2,4-tricarboxylate:NAD+ oxidoreductase
   (1R,2S)-homoisocitrate + NAD+ -> 2-oxoadipate + CO2 + NADH  (cytosol)
   Genes: (c1517) or (c0090)

FeMo cofactor biosynthesis
1. 2-Hydroxybutane-1,2,4-tricarboxylate 2-oxoglutarate-lyase
   2-oxoglutarate + H2O + acetyl-CoA <-> H+ + (2R)-homocitrate + CoA  (cytosol)
   Genes: c0091

S-adenosyl-L-methionine cycle II
1. 5-methyltetrahydropteroyltriglutamate-- homocysteine methyltransferase
   5-methyltetrahydropteroyl tri-L-glutamate + L-homocysteine -> tetrahydropteroyl tri-L-glutamate + L-methionine  (cytosol)
   Genes: (c4751) or (c4976)
2. S-adenosylmethionine synthetase
   ATP + H2O + L-methionine -> S-adenosyl-L-methionine + phosphate + diphosphate  (cytosol)
   Genes: c3528 and c4547

L-methionine biosynthesis III
1. 5-methyltetrahydropteroyltriglutamate-- homocysteine methyltransferase
   5-methyltetrahydropteroyl tri-L-glutamate + L-homocysteine -> tetrahydropteroyl tri-L-glutamate + L-methionine  (cytosol)
   Genes: (c4751) or (c4976)
2. 5-methyltetrahydrofolate--homocysteine methyltransferase
   L-homocysteine + a 5-methyltetrahydrofolate -> L-methionine + a tetrahydrofolate  (cytosol)
   Genes: (c4976) or (c4750)

L-methionine salvage from L-homocysteine
1. 5-methyltetrahydrofolate--homocysteine methyltransferase
   L-homocysteine + a 5-methyltetrahydrofolate -> L-methionine + a tetrahydrofolate  (cytosol)
   Genes: (c4976) or (c4750)

L-homocysteine biosynthesis
1. Acetyl-CoA:L-homoserine O-acetyltransferase
   L-homoserine + acetyl-CoA <-> O-acetyl-L-homoserine + CoA  (cytosol)
   Genes: c3686

L-threonine biosynthesis
1. Homoserine kinase
   L-homoserine + ATP -> H+ + O-phospho-L-homoserine + ADP  (cytosol)
   Genes: (c4803) or (c0004)
2. Threonine synthase
   O-phospho-L-homoserine + H2O -> phosphate + L-threonine  (cytosol)
   Genes: c0005

hydrogen production III
1. Hydrogenase-2
   H2 + 2 an oxidized ferredoxin [iron-sulfur] cluster <-> 2 a reduced ferredoxin [iron-sulfur] cluster + 2 H+  (cytosol)
   Genes: (c3284) or (c3731) or (c3280) or (c3734) or (c3279) or (c3281) or (c3269) or (c1114) or (c1113)

L-glutamate degradation VII (to butanoate)
1. Hydrogenase-2
   H2 + 2 an oxidized ferredoxin [iron-sulfur] cluster <-> 2 a reduced ferredoxin [iron-sulfur] cluster + 2 H+  (cytosol)
   Genes: (c3284) or (c3731) or (c3280) or (c3734) or (c3279) or (c3281) or (c3269) or (c1114) or (c1113)
2. pyruvate oxidoreductase
   2 an oxidized ferredoxin [iron-sulfur] cluster + pyruvate + CoA <-> acetyl-CoA + CO2 + 2 a reduced ferredoxin [iron-sulfur] cluster + H+  (cytosol)
   Genes: c1127

hydrogen production VIII
1. Hydrogenase-2
   H2 + 2 an oxidized ferredoxin [iron-sulfur] cluster <-> 2 a reduced ferredoxin [iron-sulfur] cluster + 2 H+  (cytosol)
   Genes: (c3284) or (c3731) or (c3280) or (c3734) or (c3279) or (c3281) or (c3269) or (c1114) or (c1113)

4-hydroxymandelate degradation
1. hydroxymandelate racemase
   (R)-4-hydroxymandelate -> (S)-4-hydroxymandelate  (cytosol)
   Genes: (c4920) or (c2789) or (c1971 and c4920)

L-serine biosynthesis II
1. D-Glycerate:NADP+ 2-oxidoreductase
   D-glycerate + NAD(P)+ <-> hydroxypyruvate + NAD(P)H + H+  (cytosol)
   Genes: c4372